One subsystem of AAA278I18Balanced (celawson87/reverseEcology), a genome-scale metabolic model of an organism or community that the file does not name: 3 reactions and 1 gene.

1. Geranylgeranyl-diphosphate:geranylgeranyl-diphosphate, EC 2.5.1.32
   2 Geranylgeranyl diphosphate => PPi + Prephytoene diphosphate  (cytoplasm)
   Genes: kb|g.236175.CDS.927

2. prephytoene diphosphate:geranylgeranyl-diphosphate, EC 2.5.1.32
   Prephytoene diphosphate => Phytoene + PPi  (cytoplasm)
   Genes: kb|g.236175.CDS.927

3. prephytoene diphosphate:geranylgeranyl-diphosphate, EC 2.5.1.32
   Prephytoene diphosphate => PPi + 15-cis-Phytoene  (cytoplasm)
   Genes: kb|g.236175.CDS.927

Subsystem: Proteorhodopsin|Carotenoids